One subsystem of AGORA 1.03 Escherichia albertii TW07627, a genome-scale metabolic model of Escherichia albertii TW07627: 3 reactions and 2 genes.

1. 6, 7-Dihydropteridine Reductase, EC 1.5.1.34
   6,7-dihydrobiopterin + proton + Nicotinamide adenine dinucleotide - reduced -> Nicotinamide adenine dinucleotide + 5,6,7,8-tetrahydrobiopterin  (cytosol)
   Genes: g.1841.peg.2576

2. GTP Cyclohydrolase I, EC 3.5.4.16
   GTP + Water -> 7,8-dihydroneopterin 3-triphosphate(4-) + Formate + proton  (cytosol)
   Genes: 502347.3.peg.1709

3. NADPH:6, 7-Dihydropteridine Oxidoreductase Ec:1.5.1.34
   6,7-dihydrobiopterin + proton + Nicotinamide adenine dinucleotide phosphate - reduced -> Nicotinamide adenine dinucleotide phosphate + 5,6,7,8-tetrahydrobiopterin  (cytosol)
   Genes: g.1841.peg.2576

Subsystem: Tetrahydrobiopterin metabolism